One subsystem of AGORA2 Blautia torques ERR1022404, a genome-scale metabolic model of Blautia torques ERR1022404, version 2.01: 8 reactions and 8 genes.

- Acetyl-CoA + Butanoyl-CoA <-> 3-Oxohexanoyl-CoA + CoA in the cytosol. acetyl-CoA C-acyltransferase (butanoyl-CoA) (r) (EC 2.3.1.16), encoded by (ERR1022404.contigs.RAST.CDS.1326 or ERR1022404.contigs.RAST.CDS.4402) or (ERR1022404.contigs.RAST.CDS.4402 or ERR1022404.contigs.RAST.CDS.1326).
- Acetyl-CoA + Hexanoyl-CoA (n-C6:0CoA) <-> 3-Oxooctanoyl-CoA + CoA in the cytosol. acetyl-CoA C-acyltransferase (hexanoyl-CoA) (r) (EC 2.3.1.16), encoded by ERR1022404.contigs.RAST.CDS.4402 or ERR1022404.contigs.RAST.CDS.1326.
- Acetyl-CoA + Octanoyl-CoA (n-C8:0CoA) <-> 3-Oxodecanoyl-CoA + CoA in the cytosol. acetyl-CoA C-acyltransferase (octanoyl-CoA) (r) (EC 2.3.1.16), encoded by ERR1022404.contigs.RAST.CDS.1326 or ERR1022404.contigs.RAST.CDS.4402.
- Acetyl-CoA + Decanoyl-CoA (n-C10:0CoA) <-> 3-Oxododecanoyl-CoA + CoA in the cytosol. acetyl-CoA C-acyltransferase (decanoyl-CoA) (r) (EC 2.3.1.16), encoded by ERR1022404.contigs.RAST.CDS.1326 or ERR1022404.contigs.RAST.CDS.4402.
- Acetyl-CoA + Dodecanoyl-CoA (n-C12:0CoA) <-> 3-Oxotetradecanoyl-CoA + CoA in the cytosol. acetyl-CoA C-acyltransferase (dodecanoyl-CoA) (r) (EC 2.3.1.16), encoded by ERR1022404.contigs.RAST.CDS.1326 or ERR1022404.contigs.RAST.CDS.4402.
- Acetyl-CoA + Tetradecanoyl-CoA (n-C14:0CoA) <-> 3-oxopalmitoyl-CoA(4-) + CoA in the cytosol. acetyl-CoA C-acyltransferase (tetradecanoyl-CoA) (r) (EC 2.3.1.16), encoded by ERR1022404.contigs.RAST.CDS.1326 or ERR1022404.contigs.RAST.CDS.4402.
- acyl carrier protein + Acetyl-CoA <-> Acetyl-ACP + CoA in the cytosol. Acetyl Coenzyme A Acp Transacylase (EC 2.3.1.38), encoded by (ERR1022404.contigs.RAST.CDS.2132 or ERR1022404.contigs.RAST.CDS.6059) and (ERR1022404.contigs.RAST.CDS.6054 or ERR1022404.contigs.RAST.CDS.2966).
- acyl carrier protein + Malonyl-CoA <-> CoA + Malonyl-[acyl-carrier protein] in the cytosol. Malonyl Coenzyme A-Acp Transacylase (EC 2.3.1.85), encoded by ERR1022404.contigs.RAST.CDS.2129 or ERR1022404.contigs.RAST.CDS.6056.

Subsystem: Fatty acid oxidation